Pathway: Purine metabolism - Sphingobium sp. CAP-1
KEGG pathway spca00230
Organism: Sphingobium sp. CAP-1 (Prokaryotes > Bacteria > Alphaproteobacteria > Sphingobium)
Projected from a reference pathway through KEGG orthologs, so not all of it need apply to this organism.
Only part of this genome's gene assignments is listed here.
Class: Metabolism > Nucleotide metabolism

De novo purine biosynthesis, PRPP + glutamine => IMP (module M00048, complete in this genome):
1) 5-Phospho-alpha-D-ribose 1-diphosphate + L-Glutamine => 5-Phosphoribosylamine. Reaction R01072.
2) 5-Phosphoribosylamine => 5'-Phosphoribosylglycinamide. ATP + 5-Phosphoribosylamine + Glycine <=> ADP + Orthophosphate + 5'-Phosphoribosylglycinamide (R04144, EC 6.3.4.13). Catalysed by phosphoribosylamine---glycine ligase: purD (GL174_11640).
3) 5'-Phosphoribosylglycinamide => 5'-Phosphoribosyl-N-formylglycinamide. Reaction R04325 or R06974.
4) 5'-Phosphoribosyl-N-formylglycinamide => 2-(Formamido)-N1-(5'-phosphoribosyl)acetamidine. ATP + 5'-Phosphoribosyl-N-formylglycinamide + L-Glutamine + H2O <=> ADP + Orthophosphate + 2-(Formamido)-N1-(5'-phosphoribosyl)acetamidine + L-Glutamate (R04463, EC 6.3.5.3). Catalysed by phosphoribosylformylglycinamidine synthase subunit PurS: purS (GL174_17425); phosphoribosylformylglycinamidine synthase subunit PurQ / glutaminase: purQ (GL174_17430); phosphoribosylformylglycinamidine synthase subunit PurL: purL (GL174_07150).
5) 2-(Formamido)-N1-(5'-phosphoribosyl)acetamidine => Aminoimidazole ribotide. Reaction R04208.
6) Aminoimidazole ribotide => 5-Carboxyamino-1-(5-phospho-D-ribosyl)imidazole. ATP + Aminoimidazole ribotide + HCO3- <=> ADP + Orthophosphate + 5-Carboxyamino-1-(5-phospho-D-ribosyl)imidazole (R07404, EC 6.3.4.18). Catalysed by 5-(carboxyamino)imidazole ribonucleotide synthase: GL174_06700.
7) 5-Carboxyamino-1-(5-phospho-D-ribosyl)imidazole <=> 1-(5-Phospho-D-ribosyl)-5-amino-4-imidazolecarboxylate (R07405, EC 5.4.99.18). Catalysed by 5-(carboxyamino)imidazole ribonucleotide mutase: purE (GL174_06705).
8) 1-(5-Phospho-D-ribosyl)-5-amino-4-imidazolecarboxylate <=> 1-(5'-Phosphoribosyl)-5-amino-4-(N-succinocarboxamide)-imidazole. Reaction R04591.
9) 1-(5'-Phosphoribosyl)-5-amino-4-(N-succinocarboxamide)-imidazole <=> 1-(5'-Phosphoribosyl)-5-amino-4-imidazolecarboxamide. 1-(5'-Phosphoribosyl)-5-amino-4-(N-succinocarboxamide)-imidazole <=> Fumarate + 1-(5'-Phosphoribosyl)-5-amino-4-imidazolecarboxamide (R04559, EC 4.3.2.2). Catalysed by adenylosuccinate lyase: GL174_03455.
10) 1-(5'-Phosphoribosyl)-5-amino-4-imidazolecarboxamide => 1-(5'-Phosphoribosyl)-5-formamido-4-imidazolecarboxamide. 10-Formyltetrahydrofolate + 1-(5'-Phosphoribosyl)-5-amino-4-imidazolecarboxamide <=> Tetrahydrofolate + 1-(5'-Phosphoribosyl)-5-formamido-4-imidazolecarboxamide (R04560, EC 2.1.2.3). Catalysed by phosphoribosylaminoimidazolecarboxamide formyltransferase / IMP cyclohydrolase: purH (GL174_11325).
11) 1-(5'-Phosphoribosyl)-5-formamido-4-imidazolecarboxamide <=> IMP. IMP + H2O <=> 1-(5'-Phosphoribosyl)-5-formamido-4-imidazolecarboxamide (R01127, EC 3.5.4.10). Catalysed by phosphoribosylaminoimidazolecarboxamide formyltransferase / IMP cyclohydrolase: purH.

Adenine ribonucleotide biosynthesis, IMP => ADP,ATP (module M00049, complete in this genome):
1) IMP => N6-(1,2-Dicarboxyethyl)-AMP. GTP + IMP + L-Aspartate <=> GDP + Orthophosphate + N6-(1,2-Dicarboxyethyl)-AMP (R01135, EC 6.3.4.4). Catalysed by adenylosuccinate synthase: GL174_09330.
2) N6-(1,2-Dicarboxyethyl)-AMP => AMP. N6-(1,2-Dicarboxyethyl)-AMP <=> Fumarate + AMP (R01083, EC 4.3.2.2). Catalysed by adenylosuccinate lyase: GL174_03455.
3) AMP <=> ADP. Reaction R00127 or R00333.
4) ADP <=> ATP. ATP + NDP <=> ADP + Nucleoside triphosphate (R00331, EC 2.7.4.6). Catalysed by nucleoside-diphosphate kinase: GL174_08030.

Adenine ribonucleotide degradation, AMP => Urate (module M00958, partly present):
1) AMP => IMP. Reaction R00181.
2) IMP => Inosine. IMP + H2O <=> Inosine + Orthophosphate (R01126, EC 3.1.3.5). Catalysed by 5'/3'-nucleotidase: surE (GL174_03335).
3) From the substrate of step 1: AMP => Adenosine. AMP + H2O <=> Adenosine + Orthophosphate (R00183, EC 3.1.3.5). Catalysed by 5'/3'-nucleotidase: surE.
4) Adenosine => Inosine. Adenosine + H2O <=> Inosine + Ammonia (R01560, EC 3.5.4.4). Catalysed by purine-nucleoside/S-methyl-5'-thioadenosine phosphorylase / adenosine deaminase: pgeF (GL174_12735).
5) Inosine <=> Hypoxanthine. Inosine + Orthophosphate <=> Hypoxanthine + alpha-D-Ribose 1-phosphate (R01863, EC 2.4.2.1). Catalysed by purine-nucleoside/S-methyl-5'-thioadenosine phosphorylase / adenosine deaminase: pgeF.
6) Hypoxanthine => Xanthine. Hypoxanthine + NAD+ + H2O <=> Xanthine + NADH + H+ (R01768, EC 1.17.1.4). Catalysed by xanthine dehydrogenase YagT iron-sulfur-binding subunit: paoA (GL174_12485).
7) Xanthine => Urate. Xanthine + NAD+ + H2O <=> Urate + NADH + H+ (R02103, EC 1.17.1.4). Catalysed by xanthine dehydrogenase YagT iron-sulfur-binding subunit: paoA.

Guanine ribonucleotide degradation, GMP => Urate (module M00959, partly present):
1) GMP => Guanosine. GMP + H2O <=> Guanosine + Orthophosphate (R01227, EC 3.1.3.5). Catalysed by 5'/3'-nucleotidase: surE.
2) Guanosine <=> Guanine. Guanosine + Orthophosphate <=> Guanine + alpha-D-Ribose 1-phosphate (R02147, EC 2.4.2.1). Catalysed by purine-nucleoside/S-methyl-5'-thioadenosine phosphorylase / adenosine deaminase: pgeF.
3) Guanine => Xanthine. Guanine + H2O <=> Xanthine + Ammonia (R01676, EC 3.5.4.3). Catalysed by guanine deaminase: guaD (GL174_09580).
4) Xanthine => Urate. Reaction R02103 (paoA), as in step 7 of module M00958.

Guanine ribonucleotide biosynthesis, IMP => GDP,GTP (module M00050, partly present):
1) IMP => Xanthosine 5'-phosphate. IMP + NAD+ + H2O <=> Xanthosine 5'-phosphate + NADH + H+ (R01130, EC 1.1.1.205). Catalysed by IMP dehydrogenase: guaB (GL174_08085).
2) Xanthosine 5'-phosphate => GMP. Reaction R01230 or R01231.
3) GMP <=> GDP. Reaction R00332.
4) GDP <=> GTP. ATP + GDP <=> ADP + GTP (R00330, EC 2.7.4.6). Catalysed by nucleoside-diphosphate kinase: GL174_08030.

Further reactions:
- 5-Hydroxyisourate => 5-Hydroxy-2-oxo-4-ureido-2,5-dihydro-1H-imidazole-5-carboxylate. 5-Hydroxyisourate + H2O <=> 5-Hydroxy-2-oxo-4-ureido-2,5-dihydro-1H-imidazole-5-carboxylate (R06601, EC 3.5.2.17). Catalysed by 5-hydroxyisourate hydrolase: uraH (GL174_09560).
- 5-Hydroxy-2-oxo-4-ureido-2,5-dihydro-1H-imidazole-5-carboxylate => (S)-Allantoin. 5-Hydroxy-2-oxo-4-ureido-2,5-dihydro-1H-imidazole-5-carboxylate <=> (S)-Allantoin + CO2 (R06604, EC 4.1.1.97). Catalysed by 2-oxo-4-hydroxy-4-carboxy-5-ureidoimidazoline decarboxylase: uraD (GL174_09550).
- (S)-Allantoin <=> Allantoate. (S)-Allantoin + H2O <=> Allantoate (R02425, EC 3.5.2.5). Catalysed by allantoinase: puuE (GL174_09540).
- D-Ribose 5-phosphate => 5-Phospho-alpha-D-ribose 1-diphosphate. ATP + D-Ribose 5-phosphate <=> AMP + 5-Phospho-alpha-D-ribose 1-diphosphate (R01049, EC 2.7.6.1). Catalysed by ribose-phosphate pyrophosphokinase: prs (GL174_11435).
- Adenine => Hypoxanthine. Adenine + H2O <=> Hypoxanthine + Ammonia (R01244, EC 3.5.4.2). Catalysed by adenine deaminase: add (GL174_07975).
- dADP <=> dATP. ATP + dADP <=> ADP + dATP (R01137, EC 2.7.4.6). Catalysed by nucleoside-diphosphate kinase: GL174_08030.
- dAMP <=> Deoxyadenosine. dAMP + H2O <=> Deoxyadenosine + Orthophosphate (R02088, EC 3.1.3.5). Catalysed by 5'/3'-nucleotidase: surE.
- Adenosine <=> Adenine. Adenosine + Orthophosphate <=> Adenine + alpha-D-Ribose 1-phosphate (R01561, EC 2.4.2.1). Catalysed by purine-nucleoside/S-methyl-5'-thioadenosine phosphorylase / adenosine deaminase: pgeF.
- Xanthosine 5'-phosphate => Xanthosine. Xanthosine 5'-phosphate + H2O <=> Xanthosine + Orthophosphate (R02719, EC 3.1.3.5). Catalysed by 5'/3'-nucleotidase: surE.
- ATP => AMP. ATP + H2O <=> AMP + Diphosphate (R00087, EC 3.6.1.9). Catalysed by nucleoside triphosphate diphosphatase: mazG (GL174_05090).
- dGDP <=> dGTP. ATP + dGDP <=> ADP + dGTP (R01857, EC 2.7.4.6). Catalysed by nucleoside-diphosphate kinase: GL174_08030.
- dGTP => dGMP. dGTP + H2O <=> dGMP + Diphosphate (R01855, EC 3.6.1.-). Catalysed by XTP/dITP diphosphohydrolase: rdgB (GL174_00595).
- dGMP <=> Deoxyguanosine. dGMP + H2O <=> Deoxyguanosine + Orthophosphate (R01968, EC 3.1.3.5). Catalysed by 5'/3'-nucleotidase: surE.
- N6-Succino-2-amino-2'-deoxyadenylate => dZMP. N6-Succino-2-amino-2'-deoxyadenylate <=> dZMP + Fumarate (R12851, EC 4.3.2.2). Catalysed by adenylosuccinate lyase: GL174_03455.
- dZDP => dZTP. dZDP + ATP <=> dZTP + ADP (R12853, EC 2.7.4.6). Catalysed by nucleoside-diphosphate kinase: GL174_08030.
- GTP => GMP. GTP + H2O <=> GMP + Diphosphate (R00426, EC 3.6.1.9). Catalysed by nucleoside triphosphate diphosphatase: mazG.
- IDP <=> ITP. ATP + IDP <=> ADP + ITP (R00722, EC 2.7.4.6). Catalysed by nucleoside-diphosphate kinase: GL174_08030.
- ITP => IMP. ITP + H2O <=> IMP + Diphosphate (R00720, EC 3.6.1.66). Catalysed by XTP/dITP diphosphohydrolase: rdgB; nucleoside triphosphate diphosphatase: mazG.
- XTP => Xanthosine 5'-phosphate. XTP + H2O <=> Xanthosine 5'-phosphate + Diphosphate (R02720, EC 3.6.1.66). Catalysed by XTP/dITP diphosphohydrolase: rdgB.
- dIDP <=> dITP. ATP + dIDP <=> ADP + dITP (R03530, EC 2.7.4.6). Catalysed by nucleoside-diphosphate kinase: GL174_08030.
- dITP => 2'-Deoxyinosine 5'-phosphate. dITP + H2O <=> 2'-Deoxyinosine 5'-phosphate + Diphosphate (R03531, EC 3.6.1.66). Catalysed by XTP/dITP diphosphohydrolase: rdgB.
- 3'-AMP => Adenosine. 3'-AMP + H2O <=> Adenosine + Orthophosphate (R01562, EC 3.1.3.6). Catalysed by 5'/3'-nucleotidase: surE.
- Guanosine 3'-phosphate => Guanosine. Guanosine 3'-phosphate + H2O <=> Guanosine + Orthophosphate (R02148, EC 3.1.3.6). Catalysed by 5'/3'-nucleotidase: surE.
- Sulfate => Adenylyl sulfate. ATP + Sulfate <=> Diphosphate + Adenylyl sulfate (R00529, EC 2.7.7.4). Catalysed by bifunctional enzyme CysN/CysC: cysN (GL174_15900); sulfate adenylyltransferase subunit 2: cysD (GL174_15895).
- Adenylyl sulfate => 3'-Phosphoadenylyl sulfate. ATP + Adenylyl sulfate <=> ADP + 3'-Phosphoadenylyl sulfate (R00509, EC 2.7.1.25). Catalysed by bifunctional enzyme CysN/CysC: cysN.

Modules complete in this genome:
- De novo purine biosynthesis, PRPP + glutamine => IMP (M00048)
- Adenine ribonucleotide biosynthesis, IMP => ADP,ATP (M00049)
- PRPP biosynthesis, ribose-5P => PRPP (M00005)
